Model Exported from COBRA Toolbox (hongzhonglu/yeast_GEM_multi_omics_analysis): Pentose and glucuronate interconversions
Organism: Saccharomyces cerevisiae S288C
5 reactions and 1 gene.

1. arabinose reductase
   H+ + L-arabinose + NADPH -> L-arabinitol + NADP(+)  (cytoplasm)
   Genes: GRE3 [YHR104W]

2. L-arabinitol:NAD+ 4-oxidoreductase (L-xylulose-forming)
   L-arabinitol + NAD -> H+ + NADH + L-xylulose  (cytoplasm)

3. Xylitol:NADP+ 4-oxidoreductase (L-xylulose-forming)
   H+ + NADPH + L-xylulose <-> NADP(+) + xylitol  (cytoplasm)

4. xylose reductase
   D-xylose + H+ + NADPH -> NADP(+) + xylitol  (cytoplasm)
   Genes: GRE3 [YHR104W]

5. D-arabinitol:NAT 4-oxidoreductase
   NAD + D-arabinitol -> D-xylulose + H+ + NADH  (cytoplasm)